One subsystem of Model Exported from COBRA Toolbox (emilpaulitz/PCM), a genome-scale metabolic model of an organism or community that the file does not name: 7 reactions and 1 gene.

1. ATP:dTDP phosphotransferase
   Adenosine 5-triphosphate + H+, proton + dTDP → Adenosine 5-diphosphate + dTTP  (chloroplast)
   Genes: ATTul_0_5G61530

2. ATP:dTDP phosphotransferase (reversible)
   Adenosine 5-diphosphate + dTTP → Adenosine 5-triphosphate + H+, proton + dTDP  (chloroplast)
   Genes: ATTul_0_5G61530

3. ATP:dCDP phosphotransferase
   Adenosine 5-triphosphate + H+, proton + dCDP → Adenosine 5-diphosphate + dCTP  (chloroplast)
   Genes: ATTul_0_5G61530

4. ATP:dCDP phosphotransferase (reversible)
   Adenosine 5-diphosphate + dCTP → Adenosine 5-triphosphate + H+, proton + dCDP  (chloroplast)
   Genes: ATTul_0_5G61530

5. ATP:dUDP phosphotransferase
   Adenosine 5-triphosphate + dUDP → Adenosine 5-diphosphate + dUTP  (chloroplast)
   Genes: ATTul_0_5G61530

6. ATP:dUDP phosphotransferase (reversible)
   Adenosine 5-diphosphate + dUTP → Adenosine 5-triphosphate + dUDP  (chloroplast)
   Genes: ATTul_0_5G61530

7. dUTP nucleotidohydrolase
   H2O, water + H+, proton + dUTP → Diphosphate, Pyrophosphate + dUMP  (chloroplast)
   Note: Evidence and GPR from Uniprot or BRENDA

Subsystem: MetaCyc:pyrimidine deoxyribonucleotides de novo biosynthesis I